Pathway: Sulfur cycle - Botrytis cinerea (gray mold)
KEGG pathway bfu01320
Organism: Botrytis cinerea (gray mold) (Eukaryotes > Fungi > Ascomycetes > Leotiomycetes)
The steps and any description are KEGG's general ones. This genome's genes are matched to them by orthology.
Class: Pathway map

[Assimilatory sulfate reduction, sulfate => H2S (module M00176, complete in this genome)]
1. Sulfate => Adenylyl sulfate. ATP + Sulfate <=> Diphosphate + Adenylyl sulfate (R00529, EC 2.7.7.4). Catalysed by sulfate adenylyltransferase: Bcmet3 (BCIN_01g04340).
2. Adenylyl sulfate => 3'-Phosphoadenylyl sulfate. ATP + Adenylyl sulfate <=> ADP + 3'-Phosphoadenylyl sulfate (R00509, EC 2.7.1.25). Catalysed by adenylylsulfate kinase: BCIN_11g00160.
3. 3'-Phosphoadenylyl sulfate => Sulfite. Thioredoxin + 3'-Phosphoadenylyl sulfate <=> Thioredoxin disulfide + Sulfite + Adenosine 3',5'-bisphosphate (R02021, EC 1.8.4.8). Catalysed by phosphoadenosine phosphosulfate reductase: BCIN_01g04230.
4. Sulfite => Hydrogen sulfide. Hydrogen sulfide + 3 NADP+ + 3 H2O <=> Sulfite + 3 NADPH + 3 H+ (R00858, EC 1.8.1.2). Catalysed by sulfite reductase (NADPH) flavoprotein alpha-component: BCIN_13g03450; sulfite reductase (NADPH) hemoprotein beta-component: Bcmet5 (BCIN_12g03740).

[Further reactions]
  Hydrogen sulfide => L-Cysteine. O-Acetyl-L-serine + Hydrogen sulfide <=> L-Cysteine + Acetate (R00897, EC 2.5.1.47). Catalysed by cysteine synthase: BCIN_05g04610, BCIN_15g02880; O-acetylhomoserine/O-acetylserine sulfhydrylase: BCIN_04g00770.

[Modules complete in this genome]
  Assimilatory sulfate reduction, sulfate => H2S (M00176)
